One subsystem of JX_bin_7_pep (JianfengLiu1/Biohydrogen_GEMs_iMeta), a genome-scale metabolic model of an organism or community that the file does not name: 5 reactions and 3 genes.
The model file names no subsystems; reactions are grouped by the subsystem or pathway that their identifiers have in BiGG, VMH, KEGG or MetaCyc, so a group may be only a fragment of its pathway.

- ATP + CoA + Hexadecanoate (n-C16:0) -> AMP + Palmitoyl-CoA (n-C16:0CoA) + Diphosphate in the cytosol. Fatty acid  CoA ligase  hexadecanoate (EC 6.2.1.3), encoded by JX_bin_7_GM000405 or JX_bin_7_GM001505 or JX_bin_7_GM001652.
- ATP + CoA + Hexadecenoate (n-C16:1) -> AMP + Hexadecenoyl-CoA (n-C16:1CoA) + Diphosphate in the cytosol. Fatty acid  CoA ligase  hexadecenoate, encoded by JX_bin_7_GM000405 or JX_bin_7_GM001505 or JX_bin_7_GM001652.
- ATP + CoA + Octadecanoate (n-C18:0) -> AMP + Diphosphate + Stearoyl-CoA (n-C18:0CoA) in the cytosol. Fatty acid  CoA ligase  octadecanoate (EC 6.2.1.3), encoded by JX_bin_7_GM000405.
- ATP + CoA + Octadecenoate (n-C18:1) -> AMP + Octadecenoyl-CoA (n-C18:1CoA) + Diphosphate in the cytosol. Fatty acid  CoA ligase  octadecenoate, encoded by JX_bin_7_GM000405 or JX_bin_7_GM001505 or JX_bin_7_GM001652.
- ATP + CoA + Octanoate (n-C8:0) -> AMP + Octanoyl-CoA (n-C8:0CoA) + Diphosphate in the cytosol. Fatty-acid--CoA ligase (octanoate) (EC 6.2.1.3), no gene assigned.

Genes: JX_bin_7_GM000405, JX_bin_7_GM001505, JX_bin_7_GM001652

Subsystem: Fatty acid activation